A KEGG organism pathway
Organism: Campylobacter jejuni subsp. jejuni R14 (Prokaryotes > Bacteria > Campylobacterota > Campylobacter)
Projected from a reference pathway through KEGG orthologs, so not all of it need apply to this organism.

Reaction sequence 1:
1) Phosphatidate => CDP-diacylglycerol. CTP + Phosphatidate <=> Diphosphate + CDP-diacylglycerol (R01799, EC 2.7.7.41). Catalysed by phosphatidate cytidylyltransferase: H730_07685.
2) CDP-diacylglycerol => Phosphatidylserine. CDP-diacylglycerol + L-Serine <=> CMP + Phosphatidylserine (R01800, EC 2.7.8.8). Catalysed by CDP-diacylglycerol---serine O-phosphatidyltransferase: H730_06545.
3) Phosphatidylserine => Phosphatidylethanolamine. Phosphatidylserine <=> Phosphatidylethanolamine + CO2 (R02055, EC 4.1.1.65). Catalysed by phosphatidylserine decarboxylase: H730_05115, H730_06550.

Further reactions:
1,2-Diacyl-sn-glycerol => Phosphatidate. ATP + 1,2-Diacyl-sn-glycerol <=> ADP + Phosphatidate (R02240, EC 2.7.1.107). Catalysed by diacylglycerol kinase (ATP): H730_01585.
Phosphatidylcholine => 1-Acyl-sn-glycero-3-phosphocholine. Phosphatidylcholine + H2O <=> 1-Acyl-sn-glycero-3-phosphocholine + Fatty acid (R01315, EC 3.1.1.4). Catalysed by phospholipase A1/A2: H730_07705.
Phosphatidylcholine => 2-Acyl-sn-glycero-3-phosphocholine. Phosphatidylcholine + H2O <=> 2-Acyl-sn-glycero-3-phosphocholine + Fatty acid (R01316, EC 3.1.1.32). Catalysed by phospholipase A1/A2: H730_07705.
sn-Glycerol 3-phosphate <=> Glycerone phosphate. sn-Glycerol 3-phosphate + NAD+ <=> Glycerone phosphate + NADH + H+ (R00842, EC 1.1.1.94). Catalysed by glycerol-3-phosphate dehydrogenase (NAD(P)+): gpsA (H730_06930).
1-Acyl-sn-glycerol 3-phosphate => Phosphatidate. Phosphatidate + CoA <=> 1-Acyl-sn-glycerol 3-phosphate + Acyl-CoA (R02241, EC 2.3.1.51). Catalysed by 1-acyl-sn-glycerol-3-phosphate acyltransferase: H730_03470.
sn-Glycerol 3-phosphate <=> Glycerone phosphate. sn-Glycerol 3-phosphate + NADP+ <=> Glycerone phosphate + NADPH + H+ (R00844, EC 1.1.1.94). Catalysed by glycerol-3-phosphate dehydrogenase (NAD(P)+): gpsA.
sn-Glycerol 3-phosphate => 1-Acyl-sn-glycerol 3-phosphate. Acyl phosphate + sn-Glycerol 3-phosphate <=> 1-Acyl-sn-glycerol 3-phosphate + Orthophosphate (R12241, EC 2.3.1.275). Catalysed by acyl phosphate:glycerol-3-phosphate acyltransferase: H730_02345.
Phosphatidylserine => 2-Acyl-sn-glycero-3-phosphoserine. Phosphatidylserine + H2O <=> 2-Acyl-sn-glycero-3-phosphoserine + Fatty acid (R04034, EC 3.1.1.32). Catalysed by phospholipase A1/A2: H730_07705.
Phosphatidylethanolamine => 1-Acyl-sn-glycero-3-phosphoethanolamine. Phosphatidylethanolamine + H2O <=> 1-Acyl-sn-glycero-3-phosphoethanolamine + Fatty acid (R02053, EC 3.1.1.4). Catalysed by phospholipase A1/A2: H730_07705.
Phosphatidylethanolamine => 2-Acyl-sn-glycero-3-phosphoethanolamine. Phosphatidylethanolamine + H2O <=> 2-Acyl-sn-glycero-3-phosphoethanolamine + Fatty acid (R02054, EC 3.1.1.32). Catalysed by phospholipase A1/A2: H730_07705.
2-Acyl-sn-glycero-3-phosphoethanolamine => Phosphatidylethanolamine. Acyl-[acyl-carrier protein] + 2-Acyl-sn-glycero-3-phosphoethanolamine <=> Acyl-carrier protein + Phosphatidylethanolamine (R04864, EC 2.3.1.40). Catalysed by acyl-[acyl-carrier-protein]-phospholipid O-acyltransferase / long-chain-fatty-acid--[acyl-carrier-protein] ligase: H730_05565.
CDP-diacylglycerol => Phosphatidylglycerophosphate. CDP-diacylglycerol + sn-Glycerol 3-phosphate <=> CMP + Phosphatidylglycerophosphate (R01801, EC 2.7.8.5). Catalysed by CDP-diacylglycerol---glycerol-3-phosphate 3-phosphatidyltransferase: H730_06305.
Phosphatidylglycerophosphate => Phosphatidylglycerol. Phosphatidylglycerophosphate + H2O <=> Phosphatidylglycerol + Orthophosphate (R02029, EC 3.1.3.27). Catalysed by phosphatidylglycerophosphatase A: H730_09365.

Name of this pathway: Glycerophospholipid metabolism - Campylobacter jejuni subsp. jejuni R14
KEGG pathway cjer00564
Class: Metabolism > Lipid metabolism

Modules complete in this genome:
Phosphatidylethanolamine (PE) biosynthesis, PA => PS => PE (M00093)
